One subsystem of AGORA2 Streptococcus agalactiae GB00888, a genome-scale metabolic model of Streptococcus agalactiae GB00888, version 2.01: 4 reactions and 5 genes.

- NAD+ + All-trans-Retinol <=> H+ + NADH + All-trans-Retinal in the cytosol. Retinol Dehydrogenase (All-Trans) (EC 1.1.1.1, 1.1.1.105), encoded by SAG0346_RS113125 or SAG0346_RS113120. Rhea 21287; KEGG R02124; MetaNetX MNXR103439.
- All-trans-Retinol <=> 11-cis-retinol in the cytosol. Retinol Isomerase (11-Cis) (EC 5.2.1.7), encoded by tpiA. MetaNetX MNXR104002.
- Palmitoyl-CoA (n-C16:0CoA) + 11-cis-retinol <=> 11-Cis-Retinyl-Palmitate + CoA in the cytosol. Long-Chain-Alcohol O-Fatty-Acyltransferase (EC 2.3.1.75, 2.3.1.76, 2.3.1.135), encoded by WP_032457659.1 or SAG0346_RS111155. KEGG R08381.
- Acyl coenzyme A + All-trans-Retinol <=> Retinyl Ester + CoA + H+ in the cytosol. Acyl-CoA:retinol O-acyltransferase, encoded by SAG0346_RS111155 or WP_032457659.1.

Subsystem: Vitamin A metabolism